Pathway: Tryptophan metabolism - Aureimonas sp. AU20
KEGG pathway aua00380
Organism: Aureimonas sp. AU20 (Prokaryotes > Bacteria > Alphaproteobacteria > Aureimonas)
Genes are placed on KEGG's reference pathway by orthology. The organism may not use every step.
Class: Metabolism > Amino acid metabolism

[Reactions]
- 3-Hydroxy-L-kynurenine => 3-Hydroxyanthranilate. 3-Hydroxy-L-kynurenine + H2O <=> 3-Hydroxyanthranilate + L-Alanine (R02668, EC 3.7.1.3). Catalysed by kynureninase: M673_05290.
- 3-Hydroxyanthranilate => Cinnavalininate. 2 3-Hydroxyanthranilate + 4 Oxygen <=> Cinnavalininate + 2 Superoxide + 2 Hydrogen peroxide + 2 H+ (R02670, EC 1.11.1.6). Catalysed by catalase: M673_07630, M673_20860.
- Indole-3-acetaldehyde => Indole-3-acetate. Indole-3-acetaldehyde + NAD+ + H2O <=> Indole-3-acetate + NADH + H+ (R02678, EC 1.2.1.3). Catalysed by aldehyde dehydrogenase (NAD+): M673_04135, M673_06745, M673_08015.
- (Indol-3-yl)acetamide => Indole-3-acetate. (Indol-3-yl)acetamide + H2O <=> Indole-3-acetate + Ammonia (R03096, EC 3.5.1.4). Catalysed by amidase: M673_18540.
- L-Formylkynurenine => Formylanthranilate. L-Formylkynurenine + H2O <=> Formylanthranilate + L-Alanine (R03936, EC 3.7.1.3). Catalysed by kynureninase: M673_05290.
- L-Kynurenine => Anthranilate. L-Kynurenine + H2O <=> Anthranilate + L-Alanine (R00987, EC 3.7.1.3). Catalysed by kynureninase: M673_05290.
- 3-Hydroxykynurenamine => 4,8-Dihydroxyquinoline. 3-Hydroxykynurenamine + Oxygen <=> 4,8-Dihydroxyquinoline + Ammonia + Hydrogen peroxide (R04907, EC 1.4.3.4). Catalysed by monoamine oxidase: M673_10910.
- 2-Oxoadipate => Glutaryl-CoA. 2-Oxoadipate + CoA + NAD+ <=> Glutaryl-CoA + CO2 + NADH + H+ (R01933, EC 1.2.1.-). Catalysed by dihydrolipoyl dehydrogenase: M673_02475, M673_11275; 2-oxoglutarate dehydrogenase E2 component (dihydrolipoamide succinyltransferase): M673_02460.
- Glutaryl-CoA => Crotonoyl-CoA. Glutaryl-CoA + Electron-transferring flavoprotein <=> Crotonoyl-CoA + Reduced electron-transferring flavoprotein + CO2 (R02488, EC 1.3.8.6). Catalysed by glutaryl-CoA dehydrogenase: M673_19060.
- Crotonoyl-CoA => (S)-3-Hydroxybutanoyl-CoA. (S)-3-Hydroxybutanoyl-CoA <=> Crotonoyl-CoA + H2O (R03026, EC 4.2.1.17). Catalysed by 3-hydroxyacyl-CoA dehydrogenase / enoyl-CoA hydratase / 3-hydroxybutyryl-CoA epimerase: M673_09575, M673_14395.
- (S)-3-Hydroxybutanoyl-CoA => Acetoacetyl-CoA. (S)-3-Hydroxybutanoyl-CoA + NAD+ <=> Acetoacetyl-CoA + NADH + H+ (R01975, EC 1.1.1.35). Catalysed by 3-hydroxyacyl-CoA dehydrogenase / enoyl-CoA hydratase / 3-hydroxybutyryl-CoA epimerase: M673_09575, M673_14395.
- Acetoacetyl-CoA => Acetyl-CoA. 2 Acetyl-CoA <=> CoA + Acetoacetyl-CoA (R00238, EC 2.3.1.9). Catalysed by acetyl-CoA C-acetyltransferase: M673_05585, M673_09570, M673_14385, M673_22565.
- 5-Hydroxykynurenamine => 4,6-Dihydroxyquinoline. 5-Hydroxykynurenamine + H2O + Oxygen <=> 4,6-Dihydroxyquinoline + Ammonia + Hydrogen peroxide + H2O (R04908, EC 1.4.3.4). Catalysed by monoamine oxidase: M673_10910.
- Serotonin => 5-Hydroxyindoleacetaldehyde. Serotonin + H2O + Oxygen <=> 5-Hydroxyindoleacetaldehyde + Ammonia + Hydrogen peroxide (R02908, EC 1.4.3.4). Catalysed by monoamine oxidase: M673_10910.
- 5-Hydroxyindoleacetaldehyde => 5-Hydroxyindoleacetate. 5-Hydroxyindoleacetaldehyde + NAD+ + H2O <=> 5-Hydroxyindoleacetate + H+ + NADH (R04903, EC 1.2.1.3). Catalysed by aldehyde dehydrogenase (NAD+): M673_04135, M673_06745, M673_08015.
- Tryptamine => Indole-3-acetaldehyde. Tryptamine + H2O + Oxygen <=> Indole-3-acetaldehyde + Ammonia + Hydrogen peroxide (R02173, EC 1.4.3.4). Catalysed by monoamine oxidase: M673_10910.
